Fatty acid biosynthesis (unsaturated) in Homo sapiens
Subsystem of ecModel_batch (SysBioChalmers/EnzymeConstrained_humanModels), a genome-scale metabolic model of Homo sapiens. It holds 104 reactions and 11 genes.

reaction | equation | compartment | EC | gene rule | PMID
(arm) | H+ + malonyl-CoA + oleoyl-CoA => pmet_HMR_2305 | cytosol | - | ELOVL5 or ELOVL1 or ELOVL4 or ELOVL6 or ELOVL2 | -
(No1) | 0.00010288 prot_Q9NYP7 [extracellular] + pmet_HMR_2305 [cytosol] => 3-oxo-11-cis-eicosenoyl-CoA [cytosol] + CO2 [cytosol] + CoA [cytosol] | several | - | ELOVL5 | -
(No1) | 3-oxo-11-cis-eicosenoyl-CoA [cytosol] + H+ [cytosol] + NADPH [cytosol] + 4.7893e-05 prot_Q53GQ0 [extracellular] => 3(S)-hydroxy-11-cis-eicosenoyl-CoA [cytosol] + NADP+ [cytosol] | several | - | HSD17B12 | -
(arm) | 3(S)-hydroxy-11-cis-eicosenoyl-CoA => pmet_HMR_2309 | cytosol | - | HACD3 or HIGD2A or HACD1 or HACD2 | -
(No1) | pmet_HMR_2309 [cytosol] + 6.6138e-11 prot_Q9P035 [extracellular] => H2O [cytosol] + trans,cis-2,11-eicosadienoyl-CoA [cytosol] | several | - | HACD3 | -
(No1) | H+ [cytosol] + NADPH [cytosol] + trans,cis-2,11-eicosadienoyl-CoA [cytosol] + 0.0016244 prot_Q9NZ01 [extracellular] => (11Z)-eicosenoyl-CoA [cytosol] + NADP+ [cytosol] | several | - | TECR | -
(arm) | (11Z)-eicosenoyl-CoA + H+ + malonyl-CoA => pmet_HMR_2315 | cytosol | - | ELOVL5 or ELOVL1 or ELOVL4 or ELOVL6 or ELOVL2 | -
(No1) | 0.00010288 prot_Q9NYP7 [extracellular] + pmet_HMR_2315 [cytosol] => 3-oxo-13cis-docosenoyl-CoA [cytosol] + CO2 [cytosol] + CoA [cytosol] | several | - | ELOVL5 | -
(No1) | 3-oxo-13cis-docosenoyl-CoA [cytosol] + H+ [cytosol] + NADPH [cytosol] + 4.7893e-05 prot_Q53GQ0 [extracellular] => 3(S)-hydroxy-13-cis-docosenoyl-CoA [cytosol] + NADP+ [cytosol] | several | - | HSD17B12 | -
(arm) | 3(S)-hydroxy-13-cis-docosenoyl-CoA => pmet_HMR_2319 | cytosol | - | HACD3 or HIGD2A or HACD1 or HACD2 | -
(No1) | 6.6138e-11 prot_Q9P035 [extracellular] + pmet_HMR_2319 [cytosol] => H2O [cytosol] + trans,cis-2,13-docosadienoyl-CoA [cytosol] | several | - | HACD3 | -
(No1) | H+ [cytosol] + NADPH [cytosol] + trans,cis-2,13-docosadienoyl-CoA [cytosol] + 0.0016244 prot_Q9NZ01 [extracellular] => (13Z)-docosenoyl-CoA [cytosol] + NADP+ [cytosol] | several | - | TECR | -
(arm) | (13Z)-docosenoyl-CoA + H+ + malonyl-CoA => pmet_HMR_2324 | cytosol | - | ELOVL5 or ELOVL1 or ELOVL4 or ELOVL6 or ELOVL2 | -
(No1) | 0.00010288 prot_Q9NYP7 [extracellular] + pmet_HMR_2324 [cytosol] => 3-oxo-cis-15-tetracosaenoyl-CoA [cytosol] + CO2 [cytosol] + CoA [cytosol] | several | - | ELOVL5 | -
(No1) | 3-oxo-cis-15-tetracosaenoyl-CoA [cytosol] + H+ [cytosol] + NADPH [cytosol] + 4.7893e-05 prot_Q53GQ0 [extracellular] => 3(S)-hydroxy-cis-15-tetracosaenoyl-CoA [cytosol] + NADP+ [cytosol] | several | - | HSD17B12 | -
(arm) | 3(S)-hydroxy-cis-15-tetracosaenoyl-CoA => pmet_HMR_2328 | cytosol | - | HACD3 or HIGD2A or HACD1 or HACD2 | -
(No1) | 6.6138e-11 prot_Q9P035 [extracellular] + pmet_HMR_2328 [cytosol] => H2O [cytosol] + trans,cis-2,15-tetracosadienoyl-CoA [cytosol] | several | - | HACD3 | -
(No1) | H+ [cytosol] + NADPH [cytosol] + trans,cis-2,15-tetracosadienoyl-CoA [cytosol] + 0.0016244 prot_Q9NZ01 [extracellular] => (15Z)-tetracosenoyl-CoA [cytosol] + NADP+ [cytosol] | several | - | TECR | -
(arm) | (15Z)-tetracosenoyl-CoA + H+ + malonyl-CoA => pmet_HMR_2332 | cytosol | - | ELOVL5 or ELOVL1 or ELOVL4 or ELOVL6 or ELOVL2 | -
(No1) | 0.00010288 prot_Q9NYP7 [extracellular] + pmet_HMR_2332 [cytosol] => 3-oxo-hexacosenoyl-CoA [cytosol] + CO2 [cytosol] + CoA [cytosol] | several | - | ELOVL5 | -
(No1) | 3-oxo-hexacosenoyl-CoA [cytosol] + H+ [cytosol] + NADPH [cytosol] + 4.7893e-05 prot_Q53GQ0 [extracellular] => 3(S)-hydroxy-hexacosenoyl-CoA [cytosol] + NADP+ [cytosol] | several | - | HSD17B12 | -
(arm) | 3(S)-hydroxy-hexacosenoyl-CoA => pmet_HMR_2336 | cytosol | - | HACD3 or HIGD2A or HACD1 or HACD2 | -
(No1) | 6.6138e-11 prot_Q9P035 [extracellular] + pmet_HMR_2336 [cytosol] => H2O [cytosol] + trans,cis-2,17-hexacosadienoyl-CoA [cytosol] | several | - | HACD3 | -
(No1) | H+ [cytosol] + NADPH [cytosol] + trans,cis-2,17-hexacosadienoyl-CoA [cytosol] + 0.0016244 prot_Q9NZ01 [extracellular] => hexacosenoyl-CoA [cytosol] + NADP+ [cytosol] | several | - | TECR | -
(No2) | 6.6138e-11 prot_Q9BW72 [extracellular] + pmet_HMR_2336 [cytosol] => H2O [cytosol] + trans,cis-2,17-hexacosadienoyl-CoA [cytosol] | several | - | HIGD2A | -
(No3) | 6.6138e-11 prot_B0YJ81 [extracellular] + pmet_HMR_2336 [cytosol] => H2O [cytosol] + trans,cis-2,17-hexacosadienoyl-CoA [cytosol] | several | - | HACD1 | -
(No4) | 6.6138e-11 prot_Q6Y1H2 [extracellular] + pmet_HMR_2336 [cytosol] => H2O [cytosol] + trans,cis-2,17-hexacosadienoyl-CoA [cytosol] | several | - | HACD2 | -
(No2) | 0.00010288 prot_Q9BW60 [extracellular] + pmet_HMR_2332 [cytosol] => 3-oxo-hexacosenoyl-CoA [cytosol] + CO2 [cytosol] + CoA [cytosol] | several | - | ELOVL1 | -
(No3) | 0.00010288 prot_Q9GZR5 [extracellular] + pmet_HMR_2332 [cytosol] => 3-oxo-hexacosenoyl-CoA [cytosol] + CO2 [cytosol] + CoA [cytosol] | several | - | ELOVL4 | -
(No4) | 0.00010288 prot_Q9H5J4 [extracellular] + pmet_HMR_2332 [cytosol] => 3-oxo-hexacosenoyl-CoA [cytosol] + CO2 [cytosol] + CoA [cytosol] | several | - | ELOVL6 | -
(No5) | 0.00010288 prot_Q9NXB9 [extracellular] + pmet_HMR_2332 [cytosol] => 3-oxo-hexacosenoyl-CoA [cytosol] + CO2 [cytosol] + CoA [cytosol] | several | - | ELOVL2 | -
(No2) | 6.6138e-11 prot_Q9BW72 [extracellular] + pmet_HMR_2328 [cytosol] => H2O [cytosol] + trans,cis-2,15-tetracosadienoyl-CoA [cytosol] | several | - | HIGD2A | -
(No3) | 6.6138e-11 prot_B0YJ81 [extracellular] + pmet_HMR_2328 [cytosol] => H2O [cytosol] + trans,cis-2,15-tetracosadienoyl-CoA [cytosol] | several | - | HACD1 | -
(No4) | 6.6138e-11 prot_Q6Y1H2 [extracellular] + pmet_HMR_2328 [cytosol] => H2O [cytosol] + trans,cis-2,15-tetracosadienoyl-CoA [cytosol] | several | - | HACD2 | -
(No2) | 0.00010288 prot_Q9BW60 [extracellular] + pmet_HMR_2324 [cytosol] => 3-oxo-cis-15-tetracosaenoyl-CoA [cytosol] + CO2 [cytosol] + CoA [cytosol] | several | - | ELOVL1 | -
(No3) | 0.00010288 prot_Q9GZR5 [extracellular] + pmet_HMR_2324 [cytosol] => 3-oxo-cis-15-tetracosaenoyl-CoA [cytosol] + CO2 [cytosol] + CoA [cytosol] | several | - | ELOVL4 | -
(No4) | 0.00010288 prot_Q9H5J4 [extracellular] + pmet_HMR_2324 [cytosol] => 3-oxo-cis-15-tetracosaenoyl-CoA [cytosol] + CO2 [cytosol] + CoA [cytosol] | several | - | ELOVL6 | -
(No5) | 0.00010288 prot_Q9NXB9 [extracellular] + pmet_HMR_2324 [cytosol] => 3-oxo-cis-15-tetracosaenoyl-CoA [cytosol] + CO2 [cytosol] + CoA [cytosol] | several | - | ELOVL2 | -
(No2) | 6.6138e-11 prot_Q9BW72 [extracellular] + pmet_HMR_2319 [cytosol] => H2O [cytosol] + trans,cis-2,13-docosadienoyl-CoA [cytosol] | several | - | HIGD2A | -
(No3) | 6.6138e-11 prot_B0YJ81 [extracellular] + pmet_HMR_2319 [cytosol] => H2O [cytosol] + trans,cis-2,13-docosadienoyl-CoA [cytosol] | several | - | HACD1 | -
(No4) | 6.6138e-11 prot_Q6Y1H2 [extracellular] + pmet_HMR_2319 [cytosol] => H2O [cytosol] + trans,cis-2,13-docosadienoyl-CoA [cytosol] | several | - | HACD2 | -
(No2) | 0.00010288 prot_Q9BW60 [extracellular] + pmet_HMR_2315 [cytosol] => 3-oxo-13cis-docosenoyl-CoA [cytosol] + CO2 [cytosol] + CoA [cytosol] | several | - | ELOVL1 | -
(No3) | 0.00010288 prot_Q9GZR5 [extracellular] + pmet_HMR_2315 [cytosol] => 3-oxo-13cis-docosenoyl-CoA [cytosol] + CO2 [cytosol] + CoA [cytosol] | several | - | ELOVL4 | -
(No4) | 0.00010288 prot_Q9H5J4 [extracellular] + pmet_HMR_2315 [cytosol] => 3-oxo-13cis-docosenoyl-CoA [cytosol] + CO2 [cytosol] + CoA [cytosol] | several | - | ELOVL6 | -
(No5) | 0.00010288 prot_Q9NXB9 [extracellular] + pmet_HMR_2315 [cytosol] => 3-oxo-13cis-docosenoyl-CoA [cytosol] + CO2 [cytosol] + CoA [cytosol] | several | - | ELOVL2 | -
(No2) | pmet_HMR_2309 [cytosol] + 6.6138e-11 prot_Q9BW72 [extracellular] => H2O [cytosol] + trans,cis-2,11-eicosadienoyl-CoA [cytosol] | several | - | HIGD2A | -
(No3) | 6.6138e-11 prot_B0YJ81 [extracellular] + pmet_HMR_2309 [cytosol] => H2O [cytosol] + trans,cis-2,11-eicosadienoyl-CoA [cytosol] | several | - | HACD1 | -
(No4) | 6.6138e-11 prot_Q6Y1H2 [extracellular] + pmet_HMR_2309 [cytosol] => H2O [cytosol] + trans,cis-2,11-eicosadienoyl-CoA [cytosol] | several | - | HACD2 | -
(No2) | 0.00010288 prot_Q9BW60 [extracellular] + pmet_HMR_2305 [cytosol] => 3-oxo-11-cis-eicosenoyl-CoA [cytosol] + CO2 [cytosol] + CoA [cytosol] | several | - | ELOVL1 | -
(No3) | 0.00010288 prot_Q9GZR5 [extracellular] + pmet_HMR_2305 [cytosol] => 3-oxo-11-cis-eicosenoyl-CoA [cytosol] + CO2 [cytosol] + CoA [cytosol] | several | - | ELOVL4 | -
(No4) | 0.00010288 prot_Q9H5J4 [extracellular] + pmet_HMR_2305 [cytosol] => 3-oxo-11-cis-eicosenoyl-CoA [cytosol] + CO2 [cytosol] + CoA [cytosol] | several | - | ELOVL6 | -
(No5) | 0.00010288 prot_Q9NXB9 [extracellular] + pmet_HMR_2305 [cytosol] => 3-oxo-11-cis-eicosenoyl-CoA [cytosol] + CO2 [cytosol] + CoA [cytosol] | several | - | ELOVL2 | -
(arm) | cis-vaccenoyl-CoA + H+ + malonyl-CoA => pmet_HMR_2342 | cytosol | - | ELOVL5 or ELOVL1 or ELOVL4 or ELOVL6 or ELOVL2 | -
(No1) | 0.00010288 prot_Q9NYP7 [extracellular] + pmet_HMR_2342 [cytosol] => 3-oxo-13-cis-eicosenoyl-CoA [cytosol] + CO2 [cytosol] + CoA [cytosol] | several | - | ELOVL5 | -
(No1) | 3-oxo-13-cis-eicosenoyl-CoA [cytosol] + H+ [cytosol] + NADPH [cytosol] + 4.7893e-05 prot_Q53GQ0 [extracellular] => 3(S)-hydroxy-13-cis-eicosenoyl-CoA [cytosol] + NADP+ [cytosol] | several | - | HSD17B12 | -
(arm) | 3(S)-hydroxy-13-cis-eicosenoyl-CoA => pmet_HMR_2344 | cytosol | - | HACD3 or HIGD2A or HACD1 or HACD2 | -
(No1) | 6.6138e-11 prot_Q9P035 [extracellular] + pmet_HMR_2344 [cytosol] => H2O [cytosol] + trans,cis-2,13-eicosadienoyl-CoA [cytosol] | several | - | HACD3 | -
(No1) | H+ [cytosol] + NADPH [cytosol] + trans,cis-2,13-eicosadienoyl-CoA [cytosol] + 0.0016244 prot_Q9NZ01 [extracellular] => (13Z)-eicosenoyl-CoA [cytosol] + NADP+ [cytosol] | several | - | TECR | -
(No2) | 6.6138e-11 prot_Q9BW72 [extracellular] + pmet_HMR_2344 [cytosol] => H2O [cytosol] + trans,cis-2,13-eicosadienoyl-CoA [cytosol] | several | - | HIGD2A | -
(No3) | 6.6138e-11 prot_B0YJ81 [extracellular] + pmet_HMR_2344 [cytosol] => H2O [cytosol] + trans,cis-2,13-eicosadienoyl-CoA [cytosol] | several | - | HACD1 | -
(No4) | 6.6138e-11 prot_Q6Y1H2 [extracellular] + pmet_HMR_2344 [cytosol] => H2O [cytosol] + trans,cis-2,13-eicosadienoyl-CoA [cytosol] | several | - | HACD2 | -
(No2) | 0.00010288 prot_Q9BW60 [extracellular] + pmet_HMR_2342 [cytosol] => 3-oxo-13-cis-eicosenoyl-CoA [cytosol] + CO2 [cytosol] + CoA [cytosol] | several | - | ELOVL1 | -
(No3) | 0.00010288 prot_Q9GZR5 [extracellular] + pmet_HMR_2342 [cytosol] => 3-oxo-13-cis-eicosenoyl-CoA [cytosol] + CO2 [cytosol] + CoA [cytosol] | several | - | ELOVL4 | -
(No4) | 0.00010288 prot_Q9H5J4 [extracellular] + pmet_HMR_2342 [cytosol] => 3-oxo-13-cis-eicosenoyl-CoA [cytosol] + CO2 [cytosol] + CoA [cytosol] | several | - | ELOVL6 | -
(No5) | 0.00010288 prot_Q9NXB9 [extracellular] + pmet_HMR_2342 [cytosol] => 3-oxo-13-cis-eicosenoyl-CoA [cytosol] + CO2 [cytosol] + CoA [cytosol] | several | - | ELOVL2 | -
(arm) | (7Z)-octadecenoyl-CoA + H+ + malonyl-CoA => pmet_HMR_2347 | cytosol | - | ELOVL5 or ELOVL1 or ELOVL4 or ELOVL6 or ELOVL2 | -
(No1) | 0.00010288 prot_Q9NYP7 [extracellular] + pmet_HMR_2347 [cytosol] => 3-oxo-9-cis-eicosenoyl-CoA [cytosol] + CO2 [cytosol] + CoA [cytosol] | several | - | ELOVL5 | -
(No1) | 3-oxo-9-cis-eicosenoyl-CoA [cytosol] + H+ [cytosol] + NADPH [cytosol] + 4.7893e-05 prot_Q53GQ0 [extracellular] => 3(S)-hydroxy-9-cis-eicosenoyl-CoA [cytosol] + NADP+ [cytosol] | several | - | HSD17B12 | -
(arm) | 3(S)-hydroxy-9-cis-eicosenoyl-CoA => pmet_HMR_2349 | cytosol | - | HACD3 or HIGD2A or HACD1 or HACD2 | -
(No1) | 6.6138e-11 prot_Q9P035 [extracellular] + pmet_HMR_2349 [cytosol] => H2O [cytosol] + trans,cis-2,9-eicosadienoyl-CoA [cytosol] | several | - | HACD3 | -
(No1) | H+ [cytosol] + NADPH [cytosol] + trans,cis-2,9-eicosadienoyl-CoA [cytosol] + 0.0016244 prot_Q9NZ01 [extracellular] => 9-eicosenoyl-CoA [cytosol] + NADP+ [cytosol] | several | - | TECR | -
(arm) | 9-eicosenoyl-CoA + H+ + malonyl-CoA => pmet_HMR_2353 | cytosol | - | ELOVL5 or ELOVL1 or ELOVL4 or ELOVL6 or ELOVL2 | -
(No1) | 0.00010288 prot_Q9NYP7 [extracellular] + pmet_HMR_2353 [cytosol] => 3-oxo-11cis-docosenoyl-CoA [cytosol] + CO2 [cytosol] + CoA [cytosol] | several | - | ELOVL5 | -
(No1) | 3-oxo-11cis-docosenoyl-CoA [cytosol] + H+ [cytosol] + NADPH [cytosol] + 4.7893e-05 prot_Q53GQ0 [extracellular] => 3(S)-hydroxy-11-cis-docosenoyl-CoA [cytosol] + NADP+ [cytosol] | several | - | HSD17B12 | -
(arm) | 3(S)-hydroxy-11-cis-docosenoyl-CoA => pmet_HMR_2355 | cytosol | - | HACD3 or HIGD2A or HACD1 or HACD2 | -
(No1) | 6.6138e-11 prot_Q9P035 [extracellular] + pmet_HMR_2355 [cytosol] => H2O [cytosol] + trans,cis-2,11-docosadienoyl-CoA [cytosol] | several | - | HACD3 | -
(No1) | H+ [cytosol] + NADPH [cytosol] + trans,cis-2,11-docosadienoyl-CoA [cytosol] + 0.0016244 prot_Q9NZ01 [extracellular] => (11Z)-docosenoyl-CoA [cytosol] + NADP+ [cytosol] | several | - | TECR | -
(No2) | 6.6138e-11 prot_Q9BW72 [extracellular] + pmet_HMR_2355 [cytosol] => H2O [cytosol] + trans,cis-2,11-docosadienoyl-CoA [cytosol] | several | - | HIGD2A | -
(No3) | 6.6138e-11 prot_B0YJ81 [extracellular] + pmet_HMR_2355 [cytosol] => H2O [cytosol] + trans,cis-2,11-docosadienoyl-CoA [cytosol] | several | - | HACD1 | -
(No4) | 6.6138e-11 prot_Q6Y1H2 [extracellular] + pmet_HMR_2355 [cytosol] => H2O [cytosol] + trans,cis-2,11-docosadienoyl-CoA [cytosol] | several | - | HACD2 | -
(No2) | 0.00010288 prot_Q9BW60 [extracellular] + pmet_HMR_2353 [cytosol] => 3-oxo-11cis-docosenoyl-CoA [cytosol] + CO2 [cytosol] + CoA [cytosol] | several | - | ELOVL1 | -
(No3) | 0.00010288 prot_Q9GZR5 [extracellular] + pmet_HMR_2353 [cytosol] => 3-oxo-11cis-docosenoyl-CoA [cytosol] + CO2 [cytosol] + CoA [cytosol] | several | - | ELOVL4 | -
(No4) | 0.00010288 prot_Q9H5J4 [extracellular] + pmet_HMR_2353 [cytosol] => 3-oxo-11cis-docosenoyl-CoA [cytosol] + CO2 [cytosol] + CoA [cytosol] | several | - | ELOVL6 | -
(No5) | 0.00010288 prot_Q9NXB9 [extracellular] + pmet_HMR_2353 [cytosol] => 3-oxo-11cis-docosenoyl-CoA [cytosol] + CO2 [cytosol] + CoA [cytosol] | several | - | ELOVL2 | -
(No2) | 6.6138e-11 prot_Q9BW72 [extracellular] + pmet_HMR_2349 [cytosol] => H2O [cytosol] + trans,cis-2,9-eicosadienoyl-CoA [cytosol] | several | - | HIGD2A | -
(No3) | 6.6138e-11 prot_B0YJ81 [extracellular] + pmet_HMR_2349 [cytosol] => H2O [cytosol] + trans,cis-2,9-eicosadienoyl-CoA [cytosol] | several | - | HACD1 | -
(No4) | 6.6138e-11 prot_Q6Y1H2 [extracellular] + pmet_HMR_2349 [cytosol] => H2O [cytosol] + trans,cis-2,9-eicosadienoyl-CoA [cytosol] | several | - | HACD2 | -
(No2) | 0.00010288 prot_Q9BW60 [extracellular] + pmet_HMR_2347 [cytosol] => 3-oxo-9-cis-eicosenoyl-CoA [cytosol] + CO2 [cytosol] + CoA [cytosol] | several | - | ELOVL1 | -
(No3) | 0.00010288 prot_Q9GZR5 [extracellular] + pmet_HMR_2347 [cytosol] => 3-oxo-9-cis-eicosenoyl-CoA [cytosol] + CO2 [cytosol] + CoA [cytosol] | several | - | ELOVL4 | -
(No4) | 0.00010288 prot_Q9H5J4 [extracellular] + pmet_HMR_2347 [cytosol] => 3-oxo-9-cis-eicosenoyl-CoA [cytosol] + CO2 [cytosol] + CoA [cytosol] | several | - | ELOVL6 | -
(No5) | 0.00010288 prot_Q9NXB9 [extracellular] + pmet_HMR_2347 [cytosol] => 3-oxo-9-cis-eicosenoyl-CoA [cytosol] + CO2 [cytosol] + CoA [cytosol] | several | - | ELOVL2 | -
(arm) | (6Z,9Z)-octadecadienoyl-CoA + H+ + malonyl-CoA => pmet_HMR_2361 | cytosol | - | ELOVL5 or ELOVL1 or ELOVL4 or ELOVL6 or ELOVL2 | -
(No1) | 0.00010288 prot_Q9NYP7 [extracellular] + pmet_HMR_2361 [cytosol] => 3-oxo-eicosadienoyl-CoA [cytosol] + CO2 [cytosol] + CoA [cytosol] | several | - | ELOVL5 | -
(No1) | 3-oxo-eicosadienoyl-CoA [cytosol] + H+ [cytosol] + NADPH [cytosol] + 4.7893e-05 prot_Q53GQ0 [extracellular] => 3(S)-hydroxy-3-oxo-eicosadienoyl-CoA [cytosol] + NADP+ [cytosol] | several | - | HSD17B12 | -
(arm) | 3(S)-hydroxy-3-oxo-eicosadienoyl-CoA => pmet_HMR_2363 | cytosol | - | HACD3 or HIGD2A or HACD1 or HACD2 | -
(No1) | 6.6138e-11 prot_Q9P035 [extracellular] + pmet_HMR_2363 [cytosol] => H2O [cytosol] + trans,cis-2,8,11-eicosatrienoyl-CoA [cytosol] | several | - | HACD3 | -
(No1) | H+ [cytosol] + NADPH [cytosol] + trans,cis-2,8,11-eicosatrienoyl-CoA [cytosol] + 0.0016244 prot_Q9NZ01 [extracellular] => (8Z,11Z)-eicosadienoyl-CoA [cytosol] + NADP+ [cytosol] | several | - | TECR | -
(No2) | 6.6138e-11 prot_Q9BW72 [extracellular] + pmet_HMR_2363 [cytosol] => H2O [cytosol] + trans,cis-2,8,11-eicosatrienoyl-CoA [cytosol] | several | - | HIGD2A | -
(No3) | 6.6138e-11 prot_B0YJ81 [extracellular] + pmet_HMR_2363 [cytosol] => H2O [cytosol] + trans,cis-2,8,11-eicosatrienoyl-CoA [cytosol] | several | - | HACD1 | -
(No4) | 6.6138e-11 prot_Q6Y1H2 [extracellular] + pmet_HMR_2363 [cytosol] => H2O [cytosol] + trans,cis-2,8,11-eicosatrienoyl-CoA [cytosol] | several | - | HACD2 | -
(No2) | 0.00010288 prot_Q9BW60 [extracellular] + pmet_HMR_2361 [cytosol] => 3-oxo-eicosadienoyl-CoA [cytosol] + CO2 [cytosol] + CoA [cytosol] | several | - | ELOVL1 | -
(No3) | 0.00010288 prot_Q9GZR5 [extracellular] + pmet_HMR_2361 [cytosol] => 3-oxo-eicosadienoyl-CoA [cytosol] + CO2 [cytosol] + CoA [cytosol] | several | - | ELOVL4 | -
(No4) | 0.00010288 prot_Q9H5J4 [extracellular] + pmet_HMR_2361 [cytosol] => 3-oxo-eicosadienoyl-CoA [cytosol] + CO2 [cytosol] + CoA [cytosol] | several | - | ELOVL6 | -
(No5) | 0.00010288 prot_Q9NXB9 [extracellular] + pmet_HMR_2361 [cytosol] => 3-oxo-eicosadienoyl-CoA [cytosol] + CO2 [cytosol] + CoA [cytosol] | several | - | ELOVL2 | -

Genes: ELOVL5, ELOVL1, ELOVL4, ELOVL6, ELOVL2, HSD17B12, HACD3, HIGD2A, HACD1, HACD2, TECR